SRR9275122.asm1 (Gibbons-Lab/2021_microbiome_course_data): Transport, ABC system
Organism: an organism or community that the file does not name
7 reactions and 7 genes.
The model file names no subsystems; reactions are grouped by the subsystem or pathway that their identifiers have in BiGG, VMH, KEGG or MetaCyc, so a group may be only a fragment of its pathway.

1. GABA transport via ABC system  periplasm
   4-Aminobutanoate [periplasm] + ATP [cytosol] + H2O [cytosol] => 4-Aminobutanoate [cytosol] + ADP [cytosol] + H+ [cytosol] + Phosphate [cytosol]
   Genes: k141_276_47

2. L Alaninylglutamate  LalaLglu  transport via ABC system  periplasm
   L-alanine-L-glutamate [periplasm] + ATP [cytosol] + H2O [cytosol] => L-alanine-L-glutamate [cytosol] + ADP [cytosol] + H+ [cytosol] + Phosphate [cytosol]
   Genes: k141_121_9

3. Carnosine transport via ABC system  periplasm
   ATP [cytosol] + L-Carnosine [periplasm] + H2O [cytosol] => ADP [cytosol] + L-Carnosine [cytosol] + H+ [cytosol] + Phosphate [cytosol]
   Genes: k141_121_9

4. Phenylacetaldehyde transport via ABC system  periplasm
   ATP [cytosol] + H2O [cytosol] + Phenylacetaldehyde [periplasm] => ADP [cytosol] + H+ [cytosol] + Phenylacetaldehyde [cytosol] + Phosphate [cytosol]
   Genes: k141_531_32

5. Phenyl ethylamine transport via ABC system  periplasm
   ATP [cytosol] + H2O [cytosol] + Phenethylamine [periplasm] => ADP [cytosol] + H+ [cytosol] + Phenethylamine [cytosol] + Phosphate [cytosol]
   Genes: k141_531_32

6. Siroheme transport via ABC system  periplasm to cytosol
   ATP [cytosol] + H2O [cytosol] + Siroheme [periplasm] => ADP [cytosol] + H+ [cytosol] + Phosphate [cytosol] + Siroheme [cytosol]
   Genes: k141_524_2 and k141_83_5

7. Urea transport via ABC system (periplasm)
   ATP [cytosol] + H2O [cytosol] + Urea [periplasm] => ADP [cytosol] + H+ [cytosol] + Phosphate [cytosol] + Urea [cytosol]
   Genes: k141_127_1 or k141_312_6

Genes: k141_276_47, k141_121_9, k141_531_32, k141_524_2, k141_83_5, k141_127_1, k141_312_6